KBase model GCF_001482385.1, a genome-scale metabolic model of Pseudoalteromonas rubra: subsystems with one or two reactions
The model file names no subsystems; reactions are grouped by the subsystem or pathway that their identifiers have in BiGG, VMH, KEGG or MetaCyc, so a group may be only a fragment of its pathway.

Biosynthesis of siderophore group nonribosomal peptides
1. Isochorismate pyruvate-hydrolase (rxn02177_c0), EC 3.3.2.1
   H2O + Isochorismate -> Pyruvate + 2,3-Dihydroxy-2,3-dihydrobenzoate  (cytosol)
   Genes: AT705_RS02205

Cysteine Metabolism
1. Sulfate adenyltransferase (rxn09240_c0)
   H2O + ATP + GTP + Sulfate <-> Phosphate + PPi + GDP + H+ + APS  (cytosol)
   Genes: AT705_RS13410 and AT705_RS13415
2. O3-acetyl-L-serine:thiosulfate 2-amino-2-carboxyethyltransferase (reducing, L-cysteine-forming) (rxn05733_c0), EC 2.5.1.47, 2.5.1.49
   H2S2O3 + O-Acetyl-L-serine + trdrd -> Acetate + H+ + Sulfite + L-Cysteine + trdox  (cytosol)
   Genes: AT705_RS00440

superpathway of (Kdo)2-lipid A biosynthesis
1. D-arabinose-5-phosphate aldose-ketose-isomerase (rxn01117_c0), EC 5.3.1.13
   D-Arabinose5-phosphate <-> D-Ribulose5-phosphate  (cytosol)
   Genes: AT705_RS14050

(aminomethyl)phosphonate degradation
1. diphosphate phosphohydrolase (rxn00001_c0), EC 3.6.1.1
   H2O + PPi -> 2 Phosphate + H+  (cytosol)
   Genes: AT705_RS10170

Taurine and hypotaurine metabolism
1. ATP:acetate phosphotransferase (rxn00225_c0), EC 2.7.2.1, 2.7.2.15
   ATP + Acetate <-> ADP + Acetylphosphate  (cytosol)
   Genes: AT705_RS04505
2. acetyl-CoA:phosphate acetyltransferase (rxn00173_c0), EC 2.3.1.8
   Phosphate + Acetyl-CoA <-> CoA + Acetylphosphate  (cytosol)
   Genes: AT705_RS04510

Polycyclic aromatic hydrocarbon degradation
1. 1-hydroxy-2-naphthoate,NADH:oxygen oxidoreductase (2-hydroxylating, decarboxylating) (rxn03906_c0), EC 1.14.13.1, 1.14.13.135
   NADH + O2 + 2 H+ + 1-Hydroxy-2-naphthoate -> H2O + NAD + CO2 + 1,2-Naphthalenediol  (cytosol)
   Genes: AT705_RS15560

Inositol phosphate metabolism
1. 1D-myo-Inositol 1-phosphate phosphohydrolase (rxn00881_c0), EC 3.1.3.25
   H2O + Inositol 1-phosphate -> Phosphate + L-Inositol  (cytosol)
   Genes: AT705_RS08690
2. 1D-myo-Inositol 4-phosphate phosphohydrolase (rxn00882_c0), EC 3.1.3.25
   H2O + Inositol 4-phosphate -> Phosphate + L-Inositol  (cytosol)
   Genes: AT705_RS08690

Purine and Pyrimidine Biosynthesis
1. dihydroorotic acid (menaquinone-8) (rxn08336_c0), EC 1.3.3.1
   S-Dihydroorotate + Menaquinone 8 -> Orotate + Menaquinol 8  (cytosol)
   Genes: AT705_RS01925

poly(ribitol phosphate) wall teichoic acid biosynthesis I (B. subtilis)
1. UDP-N-acetyl-D-mannosamine:N-acetyl-beta-D-glucosaminyldiphosphoundecaprenol beta-1,4-N-acetylmannosaminyltransferase (rxn03852_c0), EC 2.4.1.187
   UDP-N-acetyl-D-mannosamine + Undecaprenyl diphospho N-acetyl-glucosamine <-> UDP + N-Acetyl-beta-D-mannosaminyl-1,4-N-acetyl-D- glucosaminyldiphosphoundecaprenol  (cytosol)
   Genes: AT705_RS08370

Cyanoamino acid metabolism
1. (5-Glutamyl)-peptide:amino-acid 5-glutamyltransferase (rxn02791_c0), EC 2.3.2.2
   L-Glutamate + L-3-Cyanoalanine <-> H2O + gamma-Glutamyl-beta-cyanoalanine  (cytosol)
   Genes: AT705_RS02835

Phosphonate and phosphinate metabolism
1. (2-Aminoethyl)phosphonate:pyruvate aminotransferase (rxn02900_c0), EC 2.6.1.37
   Pyruvate + Ciliatine <-> L-Alanine + Phosphonoacetaldehyde  (cytosol)
   Genes: AT705_RS15130
2. 2-Phosphonoacetaldehyde phosphonohydrolase (rxn00537_c0), EC 3.11.1.1
   H2O + Phosphonoacetaldehyde -> Phosphate + H+ + Acetaldehyde  (cytosol)
   Genes: AT705_RS15110

Teichoic acid biosynthesis
1. trans-hexaprenyltranstransferase (rxn03891_c0), EC 2.5.1.-, 2.5.1.30
   Isopentenyldiphosphate + all-trans-Hexaprenyl diphosphate -> PPi + H+ + all-trans-Heptaprenyl diphosphate  (cytosol)
   Genes: AT705_RS09605

superpathway of phospholipid biosynthesis I (bacteria)
1. acyl-CoA:sn-glycerol-3-phosphate 1-O-acyltransferase (rxn10204_c0), EC 2.3.1.15
   Glycerol-3-phosphate + strcoa -> CoA + 1-octadecanoyl-sn-glycerol 3-phosphate  (cytosol)
   Genes: AT705_RS12865 or (AT705_RS05495 and AT705_RS15745)

Carbon fixation in photosynthetic organisms
1. Sedoheptulose 1,7-bisphosphate D-glyceraldehyde-3-phosphate-lyase (rxn01334_c0), EC 4.1.2.-, 4.1.2.13
   Sedoheptulose 1,7-bisphosphate <-> Glycerone-phosphate + D-Erythrose4-phosphate  (cytosol)
   Genes: AT705_RS09400
2. D-Fructose 6-phosphate:D-glyceraldehyde-3-phosphate glycolaldehyde transferase (rxn00785_c0), EC 2.2.1.1
   D-fructose-6-phosphate + Glyceraldehyde3-phosphate <-> D-Xylulose5-phosphate + D-Erythrose4-phosphate  (cytosol)
   Genes: AT705_RS06805 or AT705_RS18645 or AT705_RS18650

Peptidoglycan Metabolism
1. Undecaprenyl-diphospho-N-acetylmuramoyl-(N-acetylglucosamine)- (rxn03406_c0), EC 6.3.1.2
   ATP + NH3 + Undecaprenyl-diphospho-N-acetylmuramoyl-(N-acetylglucosamine)-L-alanyl-D-glutamyl-L-lysyl-D-alanyl-D-alanine -> ADP + Phosphate + H+ + Undecaprenyl-diphospho-N-acetylmuramoyl-(N-acetylglucosamine)-L-alanyl-D-glutaminyl-L-lysyl-D-alanyl-D-alanine  (cytosol)
   Genes: AT705_RS12810

Aminobenzoate degradation
1. Acylamide aminohydrolase (rxn03869_c0), EC 3.5.1.4
   H2O + Benzamide -> NH3 + Benzoate  (cytosol)
   Genes: AT705_RS11385 and AT705_RS03135
2. 4-Nitrophenyl phosphate phosphohydrolase (rxn02166_c0), EC 3.1.3.1, 3.1.3.2, 3.1.3.41
   H2O + 4-Nitrophenyl phosphate -> Phosphate + PNP  (cytosol)
   Genes: AT705_RS06715 and AT705_RS22430 and AT705_RS06975 and AT705_RS21960 and AT705_RS07890 and AT705_RS10160

Pentose and glucuronate interconversions
1. UTP:alpha-D-glucose-1-phosphate uridylyltransferase (rxn00213_c0), EC 2.7.7.9
   UTP + Glucose-1-phosphate <-> PPi + UDP-glucose  (cytosol)
   Genes: AT705_RS09575
2. 2,5-dioxopentanoate:NADP+ 5-oxidoreductase (rxn00196_c0), EC 1.2.1.26, 1.2.1.3
   H2O + NADP + 2,5-Dioxopentanoate -> NADPH + 2-Oxoglutarate + 2 H+  (cytosol)
   Genes: AT705_RS00795 and AT705_RS23300

Tyrosine metabolism
1. 5-Carboxymethyl-2-hydroxymuconate delta2,delta4-2-oxo,delta3-isomerase (rxn03040_c0), EC 5.3.3.10
   5-Carboxymethyl-2-hydroxymuconate <-> 5-Carboxy-2-oxohept-3-enedioate  (cytosol)
   Genes: AT705_RS14795
2. L-tyrosine carboxy-lyase (tyramine-forming) (rxn00529_c0), EC 4.1.1.25, 4.1.1.28
   H+ + L-Tyrosine -> CO2 + Tyramine  (cytosol)
   Genes: AT705_RS20290

1,3-propanediol biosynthesis (engineered)
1. D-glucose transport in via proton symport (rxn05573_c0)
   D-Glucose [extracellular space] + H+ [extracellular space] <-> D-Glucose [cytosol] + H+ [cytosol]
   Genes: AT705_RS22150

superoxide radicals degradation
1. Superoxide:superoxide oxidoreductase (rxn00206_c0), EC 1.15.1.1
   2 H+ + 2 O2- -> O2 + H2O2  (cytosol)
   Genes: AT705_RS06070 or AT705_RS05805

Citric Acid Cycle
1. fumarate reductase (rxn08527_c0), EC 1.3.99.1
   Fumarate + Menaquinol 8 <-> Succinate + Menaquinone 8  (cytosol)
   Genes: AT705_RS04180 or (AT705_RS04190 and AT705_RS04185) or (AT705_RS04175 and AT705_RS04180)
2. fumarate reductase (rxn08528_c0), EC 1.3.99.1
   Fumarate + 2-Demethylmenaquinol 8 <-> Succinate + 2-Demethylmenaquinone 8  (cytosol)
   Genes: AT705_RS04180 or (AT705_RS04190 and AT705_RS04185) or (AT705_RS04175 and AT705_RS04180)

Dioxin degradation
1. salicylate,NADH:oxygen oxidoreductase (1-hydroxylating, decarboxylating) (rxn00589_c0), EC 1.14.13.1
   NADH + O2 + 2 H+ + SALC -> H2O + NAD + CO2 + Catechol  (cytosol)
   Genes: AT705_RS15560

rubber biosynthesis
1. Farnesyl diphosphate:Isopentenyl diphosphate farnesyl cistransferase (rxn03843_c0), EC 2.5.1.-
   Isopentenyldiphosphate + Farnesyldiphosphate -> PPi + H+ + trans,trans,cis-Geranylgeranyl diphosphate  (cytosol)
   Genes: AT705_RS19070

Lipid A-core biosynthesis (E. coli K-12)
1. heptosyltransferase I (LPS core synthesis) (rxn08710_c0), EC 2.4.-.-
   3 H+ + kdo2-lipid a + ADP-L-glycero-D-manno-heptose -> ADP + heptosyl-kdo2-lipidA  (cytosol)
2. heptosyltransferase II (LPS core synthesis) (rxn08711_c0), EC 2.-.-.-
   ADP-L-glycero-D-manno-heptose + heptosyl-kdo2-lipidA <-> ADP + heptosyl-heptosyl-kdo2-lipidA  (cytosol)
   Genes: AT705_RS15670

Lipids
1. acyl-CoA dehydrogenase (hexadecanoyl-CoA) (rxn05732_c0)
   NADH + H+ + (2E)-Hexadecenoyl-CoA -> NAD + Palmitoyl-CoA  (cytosol)
   Genes: AT705_RS21620 and AT705_RS07150

heterolactic fermentation
1. rxn11040 (rxn11040_c0), EC 1.1.1.343, 1.1.1.44
   NAD + 6-Phospho-D-gluconate <-> NADH + CO2 + D-Ribulose5-phosphate  (cytosol)
   Genes: AT705_RS03410

ATP biosynthesis
1. F(1)-ATPase (rxn10042_c0), EC 3.6.3.14, 7.1.2.2
   ADP [cytosol] + Phosphate [cytosol] + 4 H+ [extracellular space] <-> H2O [cytosol] + ATP [cytosol] + 3 H+ [cytosol]
   Genes: AT705_RS12090 and AT705_RS12070 and AT705_RS12055 and AT705_RS12050 and AT705_RS12060 and AT705_RS12065

adenosylcobalamin biosynthesis II (aerobic)
1. S-adenosyl-L-methionine:uroporphyrinogen-III C-methyltransferase (rxn05005_c0), EC 2.1.1.107
   S-Adenosyl-L-methionine + UroporphyrinogenIII <-> S-Adenosyl-homocysteine + H+ + Precorrin 1  (cytosol)
   Genes: AT705_RS13420
2. S-adenosyl-L-methionine:precorrin-1 C-methyltransferase (rxn05006_c0), EC 2.1.1.107
   S-Adenosyl-L-methionine + Precorrin 1 <-> S-Adenosyl-homocysteine + Precorrin 2  (cytosol)
   Genes: AT705_RS13420

D-Alanine metabolism
1. alanine racemase (rxn00283_c0), EC 5.1.1.1
   L-Alanine <-> D-Alanine  (cytosol)
   Genes: AT705_RS13345
2. D-AlanineD-Alanine ligase (ADP-forming) (rxn00851_c0), EC 6.3.2.4
   ATP + 2 D-Alanine -> ADP + Phosphate + H+ + Ala-Ala  (cytosol)

Butanoate metabolism
1. Acetoacetate:CoA ligase (AMP-forming) (rxn00988_c0), EC 6.2.1.16
   ATP + CoA + Acetoacetate -> PPi + AMP + H+ + Acetoacetyl-CoA  (cytosol)
   Genes: AT705_RS23455 and AT705_RS16830 and AT705_RS23470 and AT705_RS23440 and AT705_RS23120 and AT705_RS16810 and AT705_RS03600 and AT705_RS16815 and AT705_RS23450 and AT705_RS23465 and AT705_RS12010 and AT705_RS23475 and AT705_RS10910 and AT705_RS23480 and AT705_RS16845 and AT705_RS21970 and AT705_RS16820 and AT705_RS10880 and AT705_RS21010 and AT705_RS18695 and AT705_RS23445 and AT705_RS12005

superpathway of methylglyoxal degradation
1. D-lactate dehydrogenase (rxn08783_c0), EC 1.1.-.-, 1.1.2.4, 1.1.5.-
   D-Lactate + Ubiquinone-8 -> Pyruvate + Ubiquinol-8  (cytosol)
   Genes: AT705_RS04430

Synthesis and degradation of ketone bodies
1. (S)-3-hydroxy-3-methylglutaryl-CoA acetoacetate-lyase (acetyl-CoA-forming) (rxn00991_c0), EC 4.1.3.4
   HMG-CoA <-> Acetyl-CoA + Acetoacetate  (cytosol)
   Genes: AT705_RS04315
2. succinyl-CoA:acetoacetate CoA-transferase (rxn00290_c0), EC 2.8.3.5
   Succinyl-CoA + Acetoacetate <-> Succinate + Acetoacetyl-CoA  (cytosol)
   Genes: AT705_RS04325 or AT705_RS04320

ophiobolin F biosynthesis
1. geranylgeranyl-diphosphate:isopentenyl-diphosphate transtransferase (rxn05287_c0), EC 2.5.1.81
   Isopentenyldiphosphate + Geranylgeranyl diphosphate -> PPi + H+ + pendp  (cytosol)
   Genes: AT705_RS09605

aerobic respiration I (cytochrome c)
1. fumarate reductase complex (i.e. FRD, involved in anaerobic respiration, repressed in aerobic respiration) (rxn09272_c0), EC 1.3.5.1, 1.3.99.1
   Succinate + Ubiquinone-8 <-> Fumarate + Ubiquinol-8  (cytosol)
   Genes: AT705_RS04180 or (AT705_RS04190 and AT705_RS04185) or (AT705_RS04175 and AT705_RS04180)

Quinone Biosynthesis
1. PPTT (rxn03892_c0), EC 2.5.1.-, 2.5.1.33
   Isopentenyldiphosphate + pendp -> PPi + H+ + all-trans-Hexaprenyl diphosphate  (cytosol)
   Genes: AT705_RS09605

pyruvate fermentation to hexanol (engineered)
1. trans-2-hexenoyl-CoA  reductase (NAD+) (rxn10010_c0), EC 1.3.1.44
   NADH + H+ + (2E)-Hexenoyl-CoA -> NAD + Hexanoyl-CoA  (cytosol)
   Genes: AT705_RS21620 and AT705_RS07150

long-chain fatty acid activation
1. acyl-coenzyme A ligase (rxn09449_c0), EC 6.2.1.3
   ATP + CoA + ocdca -> PPi + AMP + H+ + strcoa  (cytosol)
   Genes: AT705_RS23455 and AT705_RS16830 and AT705_RS23470 and AT705_RS23440 and AT705_RS23120 and AT705_RS16810 and AT705_RS03600 and AT705_RS23450 and AT705_RS16815 and AT705_RS23465 and AT705_RS12010 and AT705_RS23475 and AT705_RS10910 and AT705_RS23480 and AT705_RS16845 and AT705_RS21970 and AT705_RS10880 and AT705_RS16820 and AT705_RS21010 and AT705_RS18695 and AT705_RS23445 and AT705_RS12005
2. acyl-coenzyme A ligase (rxn05736_c0), EC 6.2.1.3
   ATP + CoA + Myristic acid -> PPi + AMP + H+ + Myristoyl-CoA  (cytosol)
   Genes: AT705_RS23455 and AT705_RS16830 and AT705_RS23470 and AT705_RS23120 and AT705_RS23440 and AT705_RS16810 and AT705_RS03600 and AT705_RS16815 and AT705_RS23450 and AT705_RS23465 and AT705_RS12010 and AT705_RS23475 and AT705_RS10910 and AT705_RS23480 and AT705_RS16845 and AT705_RS21970 and AT705_RS16820 and AT705_RS10880 and AT705_RS21010 and AT705_RS18695 and AT705_RS23445 and AT705_RS12005

Methionine and cysteine metabolism
1. O-Succinyl-L-homoserine succinate-lyase (adding cysteine) (rxn01816_c0), EC 2.5.1.48
   Succinate + H+ + Cystathionine <-> L-Cysteine + O-Succinyl-L-homoserine  (cytosol)
   Genes: AT705_RS13025

L-valine degradation I
1. isobutyryl-CoA dehydrogenase (rxn01924_c0), EC 1.3.8.-
   FADH2 + Methacrylyl-CoA -> FAD + H+ + Isobutyryl-CoA  (cytosol)
   Genes: AT705_RS04275

Valine, leucine, and isoleucine metabolism
1. 3-Hydroxy-2-methylpropanoate:NAD+ oxidoreductase (rxn01480_c0), EC 1.1.1.31
   NAD + 3-Hydroxyisobutyrate <-> NADH + H+ + 3-Oxo-2-methylpropanoate  (cytosol)
   Genes: AT705_RS04260 or (AT705_RS05345 and AT705_RS12210)

Carbon fixation pathways in prokaryotes
1. Succinate:(acceptor) oxidoreductase (rxn00288_c0), EC 1.3.99.1
   Fumarate + FADH2 -> FAD + Succinate + H+  (cytosol)
   Genes: AT705_RS04190 or AT705_RS04185 or (AT705_RS04175 and AT705_RS04180)

Glycerolipid metabolism
1. Glycerol:NAD+ oxidoreductase (rxn00763_c0), EC 1.1.1.-, 1.1.1.1, 1.1.1.21
   NAD + Glycerol <-> NADH + H+ + D-Glyceraldehyde  (cytosol)
   Genes: AT705_RS18625 and AT705_RS16675 and AT705_RS21005
2. D-Glyceraldehyde:NAD+ oxidoreductase (rxn01286_c0), EC 1.2.1.3
   H2O + NAD + D-Glyceraldehyde -> NADH + 2 H+ + Glycerate  (cytosol)
   Genes: AT705_RS20375 and AT705_RS19340

superpathway of cytosolic glycolysis (plants), pyruvate dehydrogenase and TCA cycle
1. 2-Oxoglutarate dehydrogenase complex (rxn08094_c0), EC 1.2.1.M9, 1.2.4.2, 1.8.1.4
   NAD + CoA + 2-Oxoglutarate <-> NADH + CO2 + Succinyl-CoA  (cytosol)
   Genes: AT705_RS04170 or AT705_RS04165

Channel-type facilitator
1. potassium transport out via proton antiport (rxn05596_c0), EC 2.A.37.-.-
   H+ [extracellular space] + K+ [cytosol] <-> H+ [cytosol] + K+ [extracellular space]
   Genes: AT705_RS12230 or AT705_RS12245

Styrene degradation
1. AMID5 (rxn03839_c0), EC 3.5.1.4
   H2O + Acrylamide -> NH3 + Acrylate  (cytosol)
   Genes: AT705_RS11385 and AT705_RS03135

Nucleotide Metabolism
1. adenylate kinase (Inorganic triphosphate) (rxn10052_c0)
   AMP + Triphosphate <-> ADP + PPi  (cytosol)
   Genes: AT705_RS01460

superpathway of histidine, purine, and pyrimidine biosynthesis
1. (S)-dihydroorotate:quinone oxidoreductase (rxn08335_c0), EC 1.3.3.1, 1.3.5.2
   S-Dihydroorotate + Ubiquinone-8 -> Orotate + Ubiquinol-8  (cytosol)
   Genes: AT705_RS01925

Transport, Outer Membrane Porin
1. Potassium uptake (rxn05206_c0), EC 1.A.1.-.-
   K+ [extracellular space] <-> K+ [cytosol]
   Genes: AT705_RS10010 and AT705_RS21420

Respiration
1. Ferredoxin:NADP+ oxidoreductase (rxn05937_c0), EC 1.18.1.2
   NADP + H+ + Reducedferredoxin <-> NADPH + Oxidizedferredoxin  (cytosol)
   Genes: AT705_RS24330

sedoheptulose bisphosphate bypass
1. ATP:Sedoheptulose 7-phosphate 1-phosphotransferase (rxn01343_c0), EC 2.7.1.11
   ATP + Sedoheptulose7-phosphate <-> ADP + H+ + Sedoheptulose 1,7-bisphosphate  (cytosol)
   Genes: AT705_RS06720

pyruvate fermentation to ethanol II
1. pyruvate carboxy-lyase (acetaldehyde-forming) (rxn00168_c0), EC 4.1.1.1
   Pyruvate + H+ <-> CO2 + Acetaldehyde  (cytosol)
   Genes: AT705_RS06545

superpathway of purine nucleotides de novo biosynthesis II
1. glycinamide ribonucleotide transformylase (rxn04783_c0), EC 2.1.2.-
   ATP + Formate + GAR -> ADP + Phosphate + H+ + N-Formyl-GAR  (cytosol)
   Genes: AT705_RS11090

pentose phosphate pathway (oxidative branch) I
1. D-glucose-6-phosphate:NADP+ 1-oxidoreductase (rxn00604_c0), EC 1.1.1.363, 1.1.1.49
   NADP + D-glucose-6-phosphate <-> NADPH + H+ + 6-phospho-D-glucono-1-5-lactone  (cytosol)
   Genes: AT705_RS00320

beta-alanine biosynthesis II
1. Propanoate:CoA ligase (AMP-forming) (rxn00674_c0), EC 6.2.1.1, 6.2.1.17
   ATP + CoA + Propionate <-> PPi + AMP + H+ + Propionyl-CoA  (cytosol)
   Genes: AT705_RS01815

Fatty acid activation
1. fatty-acid--CoA ligase (octadecenoate) (rxn09448_c0)
   ATP + CoA + octadecenoate -> PPi + AMP + Octadecenoyl-CoA  (cytosol)
   Genes: AT705_RS23455 and AT705_RS16830 and AT705_RS23470 and AT705_RS23440 and AT705_RS23120 and AT705_RS16810 and AT705_RS03600 and AT705_RS23450 and AT705_RS16815 and AT705_RS23465 and AT705_RS12010 and AT705_RS23475 and AT705_RS10910 and AT705_RS23480 and AT705_RS16845 and AT705_RS21970 and AT705_RS10880 and AT705_RS16820 and AT705_RS21010 and AT705_RS18695 and AT705_RS23445 and AT705_RS12005

Benzoate degradation
1. 4-oxalocrotonate tautomerase (rxn02788_c0), EC 5.3.2.-, 5.3.2.6
   2-Hydroxymuconate -> 4-Oxalocrotonate  (cytosol)
   Genes: AT705_RS08285

Alternate Carbon Metabolism
1. Amylomaltase (maltohexaose) (rxn08129_c0), EC 2.4.1.25
   Maltose + Maltohexaose <-> D-Glucose + Maltoheptaose  (cytosol)
   Genes: AT705_RS21740

Fatty acid synthesis
1. Fatty acid biosynthesis (n-C18:0) (rxn10954_c0)
   16 NADPH + 15 H+ + Acetoacetyl-ACP + 7 Malonyl-acyl-carrierprotein- -> 8 H2O + 16 NADP + 7 CO2 + 7 ACP + Octadecanoyl-ACP  (cytosol)

L-lysine biosynthesis I
1. L-Aspartate-4-semialdehyde hydro-lyase (adding pyruvate and cyclizing) (rxn01644_c0), EC 4.2.1.52
   Pyruvate + L-Aspartate4-semialdehyde -> 2 H2O + H+ + Dihydrodipicolinate  (cytosol)